Urea cycle in Streptococcus mutans TCI 116
Subsystem of AGORA2 Streptococcus mutans TCI 116, a genome-scale metabolic model of Streptococcus mutans TCI 116, version 2.01. It holds 7 reactions and 8 genes.

1. N-acetylglutamate synthase, EC 2.3.1.1
   Acetyl-CoA + L-glutamate => N-acetyl-L-glutamate(2-) + CoA + H+  (cytosol)
   Genes: K5W_RS0102955

2. N-acetyl-g-glutamyl-phosphate reductase, EC 1.2.1.38
   2-acetamido-5-oxopentanoate + NADP+ + phosphate <=> N-acetyl-L-gamma-glutamyl phosphate(3-) + H+ + NADPH  (cytosol)
   Genes: K5W_RS0102950 or argC

3. L-Glutamate 5-Semialdehyde Dehydratase (Spontaneous)
   L-Glutamate 5-semialdehyde => 1-Pyrroline-5-carboxylate + H2O + H+  (cytosol)

4. Glycine Amidinotransferase, Cytosolic, EC 2.1.4.1
   L-arginine + Glycine <=> guanidinoacetic acid + Ornithine  (cytosol)
   Genes: K5W_RS0102170

5. ornithine carbamoyltransferase, EC 2.1.3.3
   Carbamoyl phosphate + Ornithine <=> L-citrulline + H+ + phosphate  (cytosol)
   Genes: K5W_RS0102505 or WP_002279798.1

6. Ornithine Decarboxylase, EC 4.1.1.17
   H+ + Ornithine => CO2 + Putrescine  (cytosol)
   Genes: K5W_RS0107805 or WP_002262554.1

7. Spermidine Synthase, EC 2.5.1.16
   S-Adenosylmethioninamine + Putrescine => 5-Methylthioadenosine + H+ + Spermidine  (cytosol)